Fatty acid activation in Laribacter hongkongensis HLHK9
Subsystem of EMBL GEMs Laribacter hongkongensis HLHK9, a genome-scale metabolic model of Laribacter hongkongensis HLHK9. It holds 3 reactions and 2 genes.
The model file names no subsystems; reactions are grouped by the subsystem or pathway that their identifiers have in BiGG, VMH, KEGG or MetaCyc, so a group may be only a fragment of its pathway.

- ATP + Coenzyme A + Hexadecanoate (n-C16:0) → AMP + Palmitoyl-CoA (n-C16:0CoA) + Diphosphate in the cytosol. Fatty acid  CoA ligase  hexadecanoate (EC 6.2.1.3), encoded by WP_012696200.1 or WP_012697610.1.
- ATP + Coenzyme A + Hexadecenoate (n-C16:1) → AMP + Hexadecenoyl-CoA (n-C16:1CoA) + Diphosphate in the cytosol. Fatty acid  CoA ligase  hexadecenoate, encoded by WP_012697610.1.
- ATP + Coenzyme A + Octadecenoate (n-C18:1) → AMP + Octadecenoyl-CoA (n-C18:1CoA) + Diphosphate in the cytosol. Fatty acid  CoA ligase  octadecenoate, encoded by WP_012697610.1.

Genes: WP_012696200.1, WP_012697610.1